Phenylalanine metabolism in Gardnerella vaginalis
Subsystem of 2702.150 (emmamglass/Gardnerella_Pangenome), a genome-scale metabolic model of Gardnerella vaginalis. It holds 6 reactions and 10 genes.
The model file names no subsystems; reactions are grouped by the subsystem or pathway that their identifiers have in BiGG, VMH, KEGG or MetaCyc, so a group may be only a fragment of its pathway.
The model names genes by KEGG entries, such as vei:Veis_0353. These are probably homologs, not this organism's own genes.

- 2-Phenylacetamide + H2O + H+ <-> PACT + NH3 in the cytosol. 2-phenylacetamide amidohydrolase (EC 3.5.1.4), encoded by vei:Veis_0353 or lagg:B0E33_10030.
- ATP + CoA + PACT -> Phenylacetyl-CoA + PPi + AMP + 2 H+ in the cytosol. Phenylacetate-Coa Ligase (EC 6.2.1.30), encoded by dov:DSCO28_35770 or dba:Dbac_1405 or dwd:DSCW_47150.
- Hippurate + H2O <-> Glycine + Benzoate in the cytosol. N-Benzoylglycine amidohydrolase (EC 3.5.1.32), encoded by paf:PAM18_2040.
- L-Glutamate + Phenylpyruvate <-> 2-Oxoglutarate + L-Phenylalanine in the cytosol. Phenylalanine Transaminase (EC 2.6.1.1, 2.6.1.5, 2.6.1.57), encoded by gva:HMPREF0424_1220 or gva:HMPREF0424_0235.
- Acetaldehyde + NAD + CoA <-> NADH + Acetyl-CoA + H+ in the cytosol. Acetaldehyde Dehydrogenase (Acetylating) (EC 1.2.1.10), encoded by gva:HMPREF0424_0254.
- Phenylpyruvate <-> enol-Phenylpyruvate in the cytosol. Phenylpyruvate keto-enol-isomerase (EC 5.3.2.1), encoded by sye:Syncc9902_1470.